Cardiolipin Biosynthesis CL(14:0/20:1(13Z)/14:0/20:1(13Z)) (PW009317)

Organism: Saccharomyces cerevisiae S288C
Source: YMDB

Proteins:
Probable 1-acyl-sn-glycerol-3-phosphate acyltransferase (SLC1, YDL052C, P33333); Glycerol-3-phosphate O-acyltransferase 1 (GPT1, YBL011W, P32784); Glycerol-3-phosphate O-acyltransferase 2 (GPT2, YKR067W, P36148); Lysophospholipid acyltransferase (ALE1, YOR175C, Q08548); CDP-diacylglycerol--glycerol-3-phosphate 3-phosphatidyltransferase (PGS1, YCL004W, P25578); Phosphatidate cytidylyltransferase (CDS1, YBR029C, P38221); Cardiolipin synthase (CRD1, YDL142C, Q07560); Lipase 5 (TGL5, YOR081C, Q12043); Lipase 4 (TGL4, YKR089C, P36165); Phosphatidylglycerophosphatase GEP4, mitochondrial (GEP4, YHR100C, P38812); Taz1p (N1NWI7); Cld1p (N1P9W4); Mitochondrial distribution and morphology protein 35 (MDM35, YKL053C-A, O60200); Mitochondrial distribution and morphology protein 10 (MDM10, YAL010C, P18409); Maintenance of mitochondrial morphology protein 1 (MMM1, YLL006W, P41800); Mitochondrial distribution and morphology protein 34 (MDM34, YGL219C, P53083); Phosphatidate cytidylyltransferase, mitochondrial (TAM41, YGR046W, P53230); Protein UPS1, mitochondrial (UPS1, YLR193C, Q05776); Lysophosphatidic acid:oleoyl-CoA acyltransferase 1 (LOA1, YPR139C, Q06508); Mitochondrial distribution and morphology protein 12 (MDM12, YOL009C, Q92328)

Metabolites:
Coenzyme A; Glycerol 3-phosphate; Pyrophosphate; LPA(16:0/0:0); Cytidine triphosphate; Palmityl-CoA; Dihydroxyacetone phosphate; Cytidine monophosphate; NADPH; NADP; hexadec-2-enoyl-CoA; palmitoyl-CoA; hydron; water; phosphate; PA(16:0/16:1(9Z)); CL(14:0/20:1(13Z)/14:0/20:1(13Z)); 1-MLCL(0:0/16:0/16:0/16:0); 2-MLCL(16:0/16:0/16:0/0:0); CDP-DG(14:0/20:1(13Z)); PA(14:0/20:1(13Z)); PGP(14:0/20:1(13Z)); PG(14:0/20:1(13Z)); Glycerone phosphate

Reactions of these enzymes among the pathway's metabolites:
1. PA(14:0/20:1(13Z)) + Hydrogen Ion + Cytidine triphosphate => Pyrophosphate + CDP-DG(14:0/20:1(13Z)); enzyme: Phosphatidate cytidylyltransferase (CDS1), Phosphatidate cytidylyltransferase, mitochondrial (TAM41)
2. CDP-DG(14:0/20:1(13Z)) + Glycerol 3-phosphate => PGP(14:0/20:1(13Z)) + Hydrogen Ion + Cytidine monophosphate; enzyme: CDP-diacylglycerol--glycerol-3-phosphate 3-phosphatidyltransferase (PGS1)
3. PGP(14:0/20:1(13Z)) + Water => Phosphate + PG(14:0/20:1(13Z)); enzyme: Phosphatidylglycerophosphatase GEP4, mitochondrial (GEP4)
4. PG(14:0/20:1(13Z)) + CDP-DG(14:0/20:1(13Z)) => Cytidine monophosphate + Hydrogen Ion + CL(14:0/20:1(13Z)/14:0/20:1(13Z)); enzyme: Cardiolipin synthase (CRD1)
5. CL(14:0/20:1(13Z)/14:0/20:1(13Z)) => 1-MLCL(0:0/16:0/16:0/16:0); enzyme: Cld1p (N1P9W4)
6. 2-MLCL(16:0/16:0/16:0/0:0) => CL(14:0/20:1(13Z)/14:0/20:1(13Z)); enzyme: Taz1p (N1NWI7)